AGORA 1.03 Yersinia enterocolitica subsp. enterocolitica 8081: Alanine and aspartate metabolism
Organism: Yersinia enterocolitica subsp. enterocolitica 8081
11 reactions and 16 genes.

reaction | equation | compartment | EC | gene rule | PMID
ALAR: Alanine Racemase | L-alanine <=> D-alanine | cytosol | 5.1.1.1 | 393305.7.peg.2440 or 393305.7.peg.4098 | -
ALAALA: D-alanine--D-alanine ligase (EC 6.3.2.4) | 2 D-alanine + ATP => ADP + D-Alanyl-D-alanine + H+ + phosphate | cytosol | - | unknown gene | -
DAAD: D-Amino acid dehydrogenase | D-alanine + FAD + H2O => FADH2 + Ammonium + pyruvate | cytosol | 1.4.99.1 | g.26596.CDS.2658 | -
NACASPAH: N-Acetyl-L-Aspartate Amidohydrolase | N-acetyl-L-aspartate(2-) + H2O => acetate + L-aspartate(1-) | cytosol | 3.5.1.14, 3.5.1.15 | g.26596.CDS.2016 | -
ARGSSr: argininosuccinate synthase, reversible | L-aspartate(1-) + ATP + L-citrulline <=> AMP + N(omega)-(L-Arginino)succinate + H+ + Diphosphate | cytosol | - | 393305.7.peg.2846 | -
ARGSL: Argininosuccinate Lyase | N(omega)-(L-Arginino)succinate <=> L-argininium(1+) + Fumarate | cytosol | 4.3.2.1 | 393305.7.peg.212 | -
ASNS1: Asparagine Synthase (Glutamine-Hydrolysing) | L-aspartate(1-) + ATP + L-glutamine + H2O => AMP + L-asparagine + L-glutamate(1-) + H+ + Diphosphate | cytosol | 6.3.5.4 | 393305.7.peg.3176 | -
r0127: L-Asparagine Amidohydrolase / Cyanoamino Acid Metabolism / Nitrogen Metabolism Ec:3.5.1.1 Ec:3.5.1.38 | L-asparagine + H2O => L-aspartate(1-) + Ammonium | cytosol | - | 393305.7.peg.1662 or 393305.7.peg.2421 | -
ASNS2: asparagine synthetase | L-aspartate(1-) + ATP + Ammonium => AMP + L-asparagine + H+ + Diphosphate | cytosol | 6.3.1.1, 6.3.5.4 | 393305.7.peg.92 | -
ASPT: L-aspartase | L-aspartate(1-) => Fumarate + Ammonium | cytosol | 4.3.1.1 | 393305.7.peg.203 or 393305.7.peg.4121 or 393305.7.peg.694 | -
ASPTA: Aspartate Transaminase | 2-Oxoglutarate + L-aspartate(1-) <=> L-glutamate(1-) + Oxaloacetate | cytosol | 2.6.1.1 | 393305.7.peg.1031 or 393305.7.peg.1689 or 393305.7.peg.2834 | -